One subsystem of HS (PaulineGHG/aucomana), a genome-scale metabolic model of an organism or community that the file does not name: 5 reactions and 5 genes.

1. phosphoribosylamine--glycine ligase
   glycine + 5-phospho-β-D-ribosylamine + ATP → H+ + ADP + phosphate + N1-(5-phospho-β-D-ribosyl)glycinamide  (cytosol)
   Genes: CP000802_1_4240

2. phosphoribosylglycinamide formyltransferase
   an N10-formyltetrahydrofolate + N1-(5-phospho-β-D-ribosyl)glycinamide ⇌ a tetrahydrofolate + N2-formyl-N1-(5-phospho-β-D-ribosyl)glycinamide + H+  (cytosol)
   Genes: (CP000802_1_2622) or (CP000802_1_4240)

3. phosphoribosylformylglycinamidine synthase
   ATP + L-glutamine + N2-formyl-N1-(5-phospho-β-D-ribosyl)glycinamide + H2O → H+ + L-glutamate + ADP + phosphate + 2-(formamido)-N1-(5-phospho-β-D-ribosyl)acetamidine  (cytosol)
   Genes: CP000802_1_2701

4. phosphoribosylformylglycinamidine cyclo-ligase
   ATP + 2-(formamido)-N1-(5-phospho-β-D-ribosyl)acetamidine → H+ + ADP + phosphate + 5-amino-1-(5-phospho-β-D-ribosyl)imidazole  (cytosol)
   Genes: CP000802_1_2621

5. amidophosphoribosyltransferase
   5-phospho-β-D-ribosylamine + L-glutamate + diphosphate ⇌ 5-phospho-α-D-ribose 1-diphosphate + L-glutamine + H2O  (cytosol)
   Genes: CP000802_1_2452

Subsystem: 5-aminoimidazole ribonucleotide biosynthesis I